Vitamin D metabolism in Homo sapiens
Subsystem of model_modified (SysBioChalmers/EnzymeConstrained_humanModels), a genome-scale metabolic model of Homo sapiens. It holds 22 reactions and 5 genes.

- provitamin D3 => vitamin D3 in the cytosol. HMR 2114, no gene assigned.
- H+ + NADPH + O2 + vitamin D3 => calcidiol + H2O + NADP+ in the cytosol. HMR_2115 (EC 1.14.13.159), encoded by CYP2R1. PMID 15465040, 7937829.
- calcidiol + H+ + NADPH + O2 => 23s,25-dihydroxyvitamin D3 + H2O + NADP+ in the cytosol. HMR_2129 (EC 1.14.13.-), encoded by COQ6 or CYP4V2. PMID 11012668.
- 23s,25-dihydroxyvitamin D3 + H+ + NADH + O2 => 23S,25,26-trihydroxyvitamin D3 + H2O + NAD+ in the cytosol. HMR_2131 (EC 1.14.13.-), encoded by COQ6 or CYP4V2. PMID 11012668.
- 23S,25,26-trihydroxyvitamin D3 + O2 => 25-hydroxyvitamin D3-26,23-lactol + H2O2 in the cytosol. HMR_2133 (EC 1.14.13.-), encoded by COQ6 or CYP4V2. PMID 11012668.
- 25-hydroxyvitamin D3-26,23-lactol + O2 => 25-hydroxyvitamin D3-26,23-lactone + H2O2 in the cytosol. HMR_2135 (EC 1.14.13.-), encoded by COQ6 or CYP4V2. PMID 11012668.
- calcidiol + H+ + NADPH + O2 => (24R)-24,25-dihydroxycalciol + H2O + NADP+ in the cytosol. HMR_2137 (EC 1.14.13.126), encoded by CYP24A1. PMID 12466393, 12485911.
- (24R)-24,25-dihydroxycalciol + H+ + NADH + O2 => calcitetrol + H2O + NAD+ in the cytosol. HMR_2139 (EC 1.14.13.126), encoded by CYP24A1.
- calcitetrol + NADPH + O2 => 24-oxo-1alpha,25-dihydroxyvitamin D3 + H+ + H2O + NADP+ in the cytosol. HMR_2142 (EC 1.14.13.-), encoded by COQ6 or CYP4V2.
- 24-oxo-1alpha,25-dihydroxyvitamin D3 + H+ + NADPH + O2 => 24-oxo-1alpha,23,25-trihydroxyvitamin D3 + H2O + NADP+ in the cytosol. HMR_2144 (EC 1.14.13.-), encoded by COQ6 or CYP4V2. PMID 11012668.
- H+ + NADPH + O2 + vitamin D3 => calcidiol + H2O + NADP+ in the mitochondria. HMR_2117 (EC 1.14.13.-), encoded by CYP27A1. PMID 7937829.
- 23s,25-dihydroxyvitamin D3 + H2O + NADP+ <=> calcidiol + H+ + NADPH + O2 in the mitochondria. HMR_2130 (EC 1.14.13.-), encoded by COQ6 or CYP4V2. PMID 11012668.
- calcidiol + H+ + NADPH + O2 => (24R)-24,25-dihydroxycalciol + H2O + NADP+ in the mitochondria. HMR_2138 (EC 1.14.13.126), encoded by CYP24A1. PMID 12466393, 12485911.
- (24R)-24,25-dihydroxycalciol + H+ + NADH + O2 => calcitetrol + H2O + NAD+ in the mitochondria. HMR_2140 (EC 1.14.13.126), encoded by CYP24A1.
- calcitetrol + NADPH + O2 => 24-oxo-1alpha,25-dihydroxyvitamin D3 + H+ + H2O + NADP+ in the mitochondria. HMR_2143 (EC 1.14.13.-), encoded by COQ6 or CYP4V2.
- 24-oxo-1alpha,25-dihydroxyvitamin D3 + H+ + NADPH + O2 => 24-oxo-1alpha,23,25-trihydroxyvitamin D3 + H2O + NADP+ in the mitochondria. HMR_2145 (EC 1.14.13.-), encoded by COQ6 or CYP4V2. PMID 11012668.
- (24R)-24,25-dihydroxycalciol + H+ + NADH + O2 => 23S,25,26-trihydroxyvitamin D3 + H2O + NAD+ in the mitochondria. RE1309 (EC 3.4.24.16), encoded by CYP24A1. PMID 11012668.
- 23S,25,26-trihydroxyvitamin D3 + O2 => 25-hydroxyvitamin D3-26,23-lactol + H2O2 in the mitochondria. HMR_2134 (EC 1.14.13.-), encoded by COQ6 or CYP4V2. PMID 11012668.
- 25-hydroxyvitamin D3-26,23-lactol + O2 => 25-hydroxyvitamin D3-26,23-lactone + H2O2 in the mitochondria. HMR_2136 (EC 1.14.13.-), encoded by COQ6 or CYP4V2. PMID 11012668.
- 23s,25-dihydroxyvitamin D3 + H+ + NADH + O2 => 23S,25,26-trihydroxyvitamin D3 + H2O + NAD+ in the mitochondria. HMR_2132 (EC 1.14.13.-), encoded by COQ6 or CYP4V2. PMID 11012668.
- H+ + NADPH + O2 + vitamin D2 => 25-hydroxyvitamin D2 + H2O + NADP+ in the mitochondria. HMR_7996 (EC 1.14.13.15), encoded by CYP27A1.
- 25-hydroxyvitamin D2 + H+ + NADPH + O2 => 24R,25-dihyoxyvitamin D2 + H2O + NADP+ in the mitochondria. HMR_7999 (EC 1.14.13.126), encoded by CYP24A1.